Reactions with no subsystem in Parabacteroides johnsonii (part 1 of 2)
Subsystem of 387661.0 (lanl/friendlyNets), a genome-scale metabolic model of Parabacteroides johnsonii. It holds 292 reactions and 215 genes.

1. FACOAL160(ISO), EC 6.2.1.3
   fa6 + ATP + CoA -> AMP + fa6coa + PPi  (cytosol)
   Genes: UEA91915.1 or UEA90354.1 or UEA90851.1 or UEA90386.1 or UEA92063.1

2. isohexadecanoyl-lipoteichoic acid synthesis (n=24), linked, unsubstituted, EC 2.7.8.12
   24 CDPglycerol + Diglucosyl-1,2 diisohexadecanoylglycerol <-> Isohexadecanoyllipoteichoic acid (n=24), linked, unsubstituted + 24 CMP + 24 H+  (cytosol)
   Genes: UEA91331.1

3. isohexadecanoyl-lipoteichoic acid synthesis (n=24), linked, N-acetylglucosamine substituted, EC 2.7.8.-
   24 UDP-N-acetylglucosamine + Isohexadecanoyllipoteichoic acid (n=24), linked, unsubstituted <-> Isohexadecanoyllipoteichoic acid (n=24), linked, N-acetyl-D-glucosamine + 24 UDP  (cytosol)
   Genes: UEA91866.1 or UEA88977.1

4. [Acyl-carrier-protein] acetyltransferase
   Myristoyl-ACP + CoA <-> Myristoyl-CoA + ACP  (cytosol)
   Genes: UEA92231.1

5. stearyl-ACP:[acyl-carrier-protein] transferase, EC 2.3.1.3
   Octodecanoyl-ACP + CoA + H+ <-> strcoa + ACP  (cytosol)
   Genes: UEA89586.1 or UEA92231.1

6. acyl-[acyl-carrier-protein] synthetase  (n-C16:1), EC 6.2.1.20
   ATP + ACP + hexadecenoate -> Hexadecenoyl-ACP + PPi + AMP + 2 H+  (cytosol)
   Genes: UEA90276.1

7. laurate-[acyl-carrier-protein] ligase, EC 6.2.1.20
   ATP + ddca + ACP -> PPi + AMP + H+ + Dodecanoyl-ACP  (cytosol)
   Genes: UEA90276.1

8. glycerol-3-phosphate acyltransferase (C12:0), EC 2.3.1.15
   Glycerol-3-phosphate + Dodecanoyl-ACP -> ACP + 1-dodecanoyl-sn-glycerol 3-phosphate  (cytosol)
   Genes: UEA90276.1

9. acyl-[acyl-carrier-protein] synthetase  (n-C14:1), EC 6.2.1.20
   ATP + ACP + tetradecenoate -> PPi + AMP + 2 H+ + Tetradecenoyl-ACP  (cytosol)
   Genes: UEA90276.1

10. glycerol-3-phosphate acyltransferase (C14:1), EC 2.3.1.15
   Tetradecenoyl-ACP + 2 H+ + Glycerol-3-phosphate -> ACP + 1-tetradec-7-enoyl-sn-glycerol 3-phosphate  (cytosol)
   Genes: UEA90276.1

11. biomass
   0.00280616 Heme + 0.00280616 Siroheme + 0.0250106 core oligosaccharide lipid A + 0.0311453 Stearoylcardiolipin (B. subtilis) + 0.00280616 Calomide + 0.00280616 Tetrahydrofolate + 0.00280616 Ubiquinone-8 + 0.00280616 Fe2+ + 0.0250106 Peptidoglycan polymer (n subunits) + 0.00280616 Menaquinone 8 + 0.00280616 Riboflavin + 0.00280616 NAD + 40.1102 ATP + 0.219088 L-Glutamate + 0.0908319 UTP + 0.00280616 FMN + 0.00280616 Spermidine + 0.00280616 CoA + 0.0311453 phosphatidylethanolamine dioctadecanoyl + 0.0311453 Phosphatidylglycerol dioctadecanoyl + 0.00280616 Sulfate + 0.427934 L-Alanine + DNA replication + 0.00280616 Mn2+ + 0.00280616 Zn2+ + 0.211073 L-Threonine + 0.00280616 10-Formyltetrahydrofolate + 0.00280616 Pyridoxal phosphate + 0.00280616 BIOT + 0.00280616 ACP + 0.246697 L-Arginine + 0.00280616 S-Adenosyl-L-methionine + 0.0157642 TTP + Protein biosynthesis + 0.135407 GTP + 0.375389 L-Leucine + 0.00280616 GSH + 0.00280616 Co2+ + 0.00280616 Cu2+ + 0.200831 L-Aspartate + 0.184355 L-Proline + 0.0841036 CTP + 0.00280616 2-Demethylmenaquinone 8 + 0.241799 L-Isoleucine + 0.219088 L-Glutamine + 0.00280616 NADP + 0.00280616 5-Methyltetrahydrofolate + 0.00280616 Ca2+ + 0.50987 Glycine + 0.154519 L-Phenylalanine + RNA transcription + 0.00280616 Putrescine + 0.0162769 dCTP + 0.200831 L-Asparagine + 0.127801 L-Methionine + 0.00280616 UDP-N-acetylglucosamine + 0.0157642 dATP + 0.00280616 Cl- + 0.352233 L-Valine + 0.0250106 Bactoprenyl diphosphate + 0.120677 L-Tyrosine + 0.0472019 L-Tryptophan + 0.0162769 dGTP + 0.00280616 fe3 + 0.0761465 L-Cysteine + 0.00280616 TPP + 0.0792636 L-Histidine + 35.5403 H2O + 0.00280616 FAD + 0.179456 L-Serine + 0.00280616 K+ + 0.285438 L-Lysine + 0.00280616 Mg -> 0.00280616 apo-ACP + Biomass + 40 ADP + 40 H+ + 0.4846 PPi + 39.9972 Phosphate + 0.00280616 Dimethylbenzimidazole + 0.0250106 Peptidoglycan polymer (n-1 subunits) + 0.00280616 Cobinamide  (cytosol)

12. Peptidoglycan subunit synthesis
   Peptidoglycan polymer (n-1 subunits) + Undecaprenyl-diphospho-N-acetylmuramoyl--N-acetylglucosamine-L-ala-D-glu-meso-2-6-diaminopimeloyl-D-ala-D-ala <-> Bactoprenyl diphosphate + Peptidoglycan polymer (n subunits)  (cytosol)
   Genes: UEA91445.1

13. Lysophospholipase L1 (2-acylglycerophosphotidate, n-C14:1) (periplasm), EC 3.1.1.5
   1-tetradec-7-enoyl-sn-glycerol 3-phosphate + H2O -> tetradecenoate + 2 H+ + Glycerol-3-phosphate  (cytosol)
   Genes: UEA90820.1

14. Lysophospholipase L2 (2-acylglycerophosphotidate, n-C12:0), EC 3.1.1.5
   2-dodecanoyl-sn-glycerol 3-phosphate + H2O <-> Glycerol-3-phosphate + ddca + 2 H+  (cytosol)
   Genes: UEA90820.1

15. Lysophospholipase L1 (2-acylglycerophosphotidate, n-C12:0) (periplasm), EC 3.1.1.5
   1-dodecanoyl-sn-glycerol 3-phosphate + H2O <-> H+ + Glycerol-3-phosphate + ddca  (cytosol)
   Genes: UEA90820.1

16. Lysophospholipase L2 (2-acylglycerophosphotidate, n-C18:1), EC 3.1.1.5
   2-octadec-11-enoyl-sn-glycerol 3-phosphate + H2O <-> octadecenoate + 2 H+ + Glycerol-3-phosphate  (cytosol)
   Genes: UEA90820.1

17. Lysophospholipase L1 (2-acylglycerophosphotidate, n-C18:1) (periplasm), EC 3.1.1.5
   1-octadec-11-enoyl-sn-glycerol 3-phosphate + H2O <-> 2 H+ + Glycerol-3-phosphate + octadecenoate  (cytosol)
   Genes: UEA90820.1

18. Lysophospholipase L1 (2-acylglycerophosphotidate, n-C16:0) (periplasm), EC 3.1.1.5
   1-hexadecanoyl-sn-glycerol 3-phosphate + H2O <-> 2 H+ + Glycerol-3-phosphate + Palmitate  (cytosol)
   Genes: UEA90820.1

19. Lysophospholipase L2 (2-acylglycerophosphotidate, n-C18:0), EC 3.1.1.5
   2-octadecanoyl-sn-glycerol 3-phosphate + H2O <-> ocdca + 2 H+ + Glycerol-3-phosphate  (cytosol)
   Genes: UEA90820.1

20. Lysophospholipase L1 (2-acylglycerophosphotidate, n-C18:0) (periplasm), EC 3.1.1.5
   1-octadecanoyl-sn-glycerol 3-phosphate + H2O <-> H+ + Glycerol-3-phosphate + ocdca  (cytosol)
   Genes: UEA90820.1

21. Lysophospholipase L2 (2-acylglycerophosphotidate, n-C16:1), EC 3.1.1.5
   2-hexadec-9-enoyl-sn-glycerol 3-phosphate + H2O <-> 2 H+ + Glycerol-3-phosphate + hexadecenoate  (cytosol)
   Genes: UEA90820.1

22. Lysophospholipase L2 (2-acylglycerophosphotidate, n-C16:0), EC 3.1.1.5
   2-hexadecanoyl-sn-glycerol 3-phosphate + H2O <-> 2 H+ + Glycerol-3-phosphate + Palmitate  (cytosol)
   Genes: UEA90820.1

23. Lysophospholipase L2 (2-acylglycerophosphotidate, n-C14:0), EC 3.1.1.5
   2-tetradecanoyl-sn-glycerol 3-phosphate + H2O <-> 2 H+ + Glycerol-3-phosphate + Myristic acid  (cytosol)
   Genes: UEA90820.1

24. Glycerophosphodiester phosphodiesterase (Glycerophosphoserine), EC 3.1.4.46
   Glycerophosphoserine + H2O <-> L-Serine + H+ + Glycerol-3-phosphate  (cytosol)
   Genes: UEA89950.1 or UEA89184.1 or UEA91327.1

25. isohexadecanoyl-CDPdiacylglycerol-serine O-phosphatidyltransferase, EC 2.7.8.8
   CDP-1,2-diisohexadecanoylglycerol + L-Serine -> Diisohexadecanoylphosphatidylserine + CMP + 2 H+  (cytosol)
   Genes: UEA89856.1

26. isohexadecanoyl-phosphatidylserine decarboxylase, EC 4.1.1.65
   2 H+ + Diisohexadecanoylphosphatidylserine -> Diisohexadecanoylphosphatidylethanolamine + CO2  (cytosol)
   Genes: UEA89857.1

27. isotetradecanoyl-CDPdiacylglycerol-serine O-phosphatidyltransferase, EC 2.7.8.8
   CDP-1,2-diisotetradecanoylglycerol + L-Serine -> Diisotetradecanoylphosphatidylserine + CMP + 2 H+  (cytosol)
   Genes: UEA89856.1

28. isotetradecanoyl-phosphatidylserine decarboxylase, EC 4.1.1.65
   2 H+ + Diisotetradecanoylphosphatidylserine -> Diisotetradecanoylphosphatidylethanolamine + CO2  (cytosol)
   Genes: UEA89857.1

29. Phosphatidylserine syntase (n-C14:0), EC 2.7.8.8
   CDP-1,2-ditetradecanoylglycerol + L-Serine -> phosphatidylserine ditetradecanoyl + CMP + 2 H+  (cytosol)
   Genes: UEA89856.1

30. Phosphatidylserine decarboxylase (n-C14:0), EC 4.1.1.65
   2 H+ + phosphatidylserine ditetradecanoyl -> phosphatidylethanolamine ditetradecanoyl + CO2  (cytosol)
   Genes: UEA89857.1

31. Phosphatidylserine syntase (n-C16:1), EC 2.7.8.8
   CDP-1,2-dihexadec-9-enoylglycerol + L-Serine -> phosphatidylserine dihexadec-9-enoyl + CMP + 2 H+  (cytosol)
   Genes: UEA89856.1

32. Phosphatidylserine decarboxylase (n-C16:1), EC 4.1.1.65
   2 H+ + phosphatidylserine dihexadec-9-enoyl -> phosphatidylethanolamine dihexadec-9enoyl + CO2  (cytosol)
   Genes: UEA89857.1

33. anteisopentadecanoyl-CDPdiacylglycerol-serine O-phosphatidyltransferase, EC 2.7.8.8
   CDP-1,2-dianteisopentadecanoylglycerol + L-Serine -> Dianteisopentadecanoylphosphatidylserine + CMP + 2 H+  (cytosol)
   Genes: UEA89856.1

34. anteisopentadecanoyl-phosphatidylserine decarboxylase, EC 4.1.1.65
   2 H+ + Dianteisopentadecanoylphosphatidylserine -> Dianteisopentadecanoylphosphatidylethanolamine + CO2  (cytosol)
   Genes: UEA89857.1

35. anteisoheptadecanoyl-CDPdiacylglycerol-serine O-phosphatidyltransferase, EC 2.7.8.8
   CDP-1,2-dianteisoheptadecanoylglycerol + L-Serine -> Dianteisoheptadecanoylphosphatidylserine + CMP + 2 H+  (cytosol)
   Genes: UEA89856.1

36. anteisoheptadecanoyl-phosphatidylserine decarboxylase, EC 4.1.1.65
   2 H+ + Dianteisoheptadecanoylphosphatidylserine -> Dianteisoheptadecanoylphosphatidylethanolamine + CO2  (cytosol)
   Genes: UEA89857.1

37. Phosphatidylserine syntase (n-C18:0), EC 2.7.8.8
   L-Serine + CDP-1,2-dioctadecanoylglycerol -> CMP + 2 H+ + phosphatidylserine dioctadecanoyl  (cytosol)
   Genes: UEA89856.1

38. Phosphatidylserine decarboxylase (n-C18:0), EC 4.1.1.65
   phosphatidylserine dioctadecanoyl + 2 H+ -> phosphatidylethanolamine dioctadecanoyl + CO2  (cytosol)
   Genes: UEA89857.1

39. Phosphatidylserine syntase (n-C12:0), EC 2.7.8.8
   L-Serine + CDP-1,2-didodecanoylglycerol -> CMP + 2 H+ + phosphatidylserine didodecanoyl  (cytosol)
   Genes: UEA89856.1

40. Phosphatidylserine decarboxylase (n-C12:0), EC 4.1.1.65
   phosphatidylserine didodecanoyl + 2 H+ -> phosphatidylethanolamine didodecanoyl + CO2  (cytosol)
   Genes: UEA89857.1

41. isopentadecanoyl-CDPdiacylglycerol-serine O-phosphatidyltransferase, EC 2.7.8.8
   CDP-1,2-diisopentadecanoylglycerol + L-Serine -> CMP + 2 H+ + Diisopentadecanoylphosphatidylserine  (cytosol)
   Genes: UEA89856.1

42. isopentadecanoyl-phosphatidylserine decarboxylase, EC 4.1.1.65
   Diisopentadecanoylphosphatidylserine + 2 H+ -> Diisopentadecanoylphosphatidylethanolamine + CO2  (cytosol)
   Genes: UEA89857.1

43. isoheptadecanoyl-CDPdiacylglycerol-serine O-phosphatidyltransferase, EC 2.7.8.8
   CDP-1,2-diisoheptadecanoylglycerol + L-Serine -> Diisoheptadecanoylphosphatidylserine + CMP + 2 H+  (cytosol)
   Genes: UEA89856.1

44. isoheptadecanoyl-phosphatidylserine decarboxylase, EC 4.1.1.65
   2 H+ + Diisoheptadecanoylphosphatidylserine -> Diisoheptadecanoylphosphatidylethanolamine + CO2  (cytosol)
   Genes: UEA89857.1

45. Phosphatidylserine syntase (n-C18:1), EC 2.7.8.8
   L-Serine + CDP-1,2-dioctadec-11-enoylglycerol -> phosphatidylserine dioctadec-11-enoyl + CMP + 2 H+  (cytosol)
   Genes: UEA89856.1

46. Phosphatidylserine decarboxylase (n-C18:1), EC 4.1.1.65
   2 H+ + phosphatidylserine dioctadec-11-enoyl -> phosphatidylethanolamine dioctadec-11-enoyl + CO2  (cytosol)
   Genes: UEA89857.1

47. Phosphatidylserine syntase (n-C14:1), EC 2.7.8.8
   L-Serine + CDP-1,2-ditetradec-7-enoylglycerol -> CMP + 2 H+ + phosphatidylserine ditetradec-7-enoyl  (cytosol)
   Genes: UEA89856.1

48. Phosphatidylserine decarboxylase (n-C14:1), EC 4.1.1.65
   phosphatidylserine ditetradec-7-enoyl + 2 H+ -> phosphatidylethanolamine ditetradec-7-enoyl + CO2  (cytosol)
   Genes: UEA89857.1

49. Phosphatidylserine syntase (n-C16:0), EC 2.7.8.8
   L-Serine + CDP-1,2-dihexadecanoylglycerol -> CMP + 2 H+ + phosphatidylserine dihexadecanoyl  (cytosol)
   Genes: UEA89856.1

50. Phosphatidylserine decarboxylase (n-C16:0), EC 4.1.1.65
   phosphatidylserine dihexadecanoyl + 2 H+ -> phosphatidylethanolamine dihexadecanoyl + CO2  (cytosol)
   Genes: UEA89857.1

51. glycerol-3-phosphate acyltransferase (C16:0), EC 2.3.1.15
   Palmitoyl-ACP + 2 H+ + Glycerol-3-phosphate -> ACP + 1-hexadecanoyl-sn-glycerol 3-phosphate  (cytosol)
   Genes: UEA90276.1

52. Lysophospholipase L1 (2-acylglycerophosphotidate, n-C16:1) (periplasm), EC 3.1.1.5
   1-hexadec-9-enoyl-sn-glycerol 3-phosphate + H2O <-> 2 H+ + Glycerol-3-phosphate + hexadecenoate  (cytosol)
   Genes: UEA90820.1

53. Lysophospholipase L1 (2-acylglycerophosphotidate, n-C14:0) (periplasm), EC 3.1.1.5
   H2O + 1-tetradecanoyl-sn-glycerol 3-phosphate <-> H+ + Glycerol-3-phosphate + Myristic acid  (cytosol)
   Genes: UEA90820.1

54. Phosphatidylglycerol synthase (n-C18:0), EC 2.7.8.5
   Glycerol-3-phosphate + CDP-1,2-dioctadecanoylglycerol -> CMP + Phosphatidylglycerophosphate dioctadecanoyl  (cytosol)

55. phosphatidylglycerol phosphate phosphatase (n-C18:0), EC 3.1.3.27
   Phosphatidylglycerophosphate dioctadecanoyl + H2O -> Phosphatidylglycerol dioctadecanoyl + Phosphate + H+  (cytosol)
   Genes: UEA91475.1

56. stearoyl-cardiolipin synthase
   2 Phosphatidylglycerol dioctadecanoyl -> Glycerol + Stearoylcardiolipin (B. subtilis)  (cytosol)

57. Lysophospholipase L2 (2-acylglycerophosphoethanolamine, n-C14:0), EC 3.1.1.5
   2-Acyl-sn-glycero-3-phosphoethanolamine tetradecanoyl + H2O <-> Myristic acid + H+ + Glycerophosphoethanolamine  (cytosol)
   Genes: UEA90820.1

58. Lysophospholipase L1 (2-acylglycerophosphoethanolamine, n-C16:1) (periplasm), EC 3.1.1.5
   1-Acyl-sn-glycero-3-phosphoethanolamine hexadec-9-enoyl + H2O <-> Glycerophosphoethanolamine + hexadecenoate + H+  (cytosol)
   Genes: UEA90820.1

59. Lysophospholipase L2 (2-acylglycerophosphoethanolamine, n-C12:0), EC 3.1.1.5
   2-Acyl-sn-glycero-3-phosphoethanolamine dodecanoyl + H2O <-> H+ + Glycerophosphoethanolamine + ddca  (cytosol)
   Genes: UEA90820.1

60. Lysophospholipase L1 (2-acylglycerophosphoethanolamine, n-C18:1) (periplasm), EC 3.1.1.5
   L-2-Lysophosphatidylethanolamine + H2O <-> H+ + Glycerophosphoethanolamine + octadecenoate  (cytosol)
   Genes: UEA90820.1

61. Lysophospholipase L2 (2-acylglycerophosphoethanolamine, n-C16:0), EC 3.1.1.5
   2-Acyl-sn-glycero-3-phosphoethanolamine (n-C16:0) + H2O <-> Palmitate + H+ + Glycerophosphoethanolamine  (cytosol)
   Genes: UEA90820.1

62. Lysophospholipase L1 (2-acylglycerophosphoglycerol, n-C16:0) (periplasm), EC 3.1.1.5
   1-Acyl-sn-glycero-3-phosphoglycerol hexadecanoyl + H2O <-> H+ + Palmitate + Glycerophosphoglycerol  (cytosol)
   Genes: UEA90820.1

63. Lysophospholipase L2 (2-acylglycerophosphoglycerol, n-C16:0), EC 3.1.1.5
   2-Acyl-sn-glycero-3-phosphoglycerol hexadecanoyl + H2O <-> H+ + Palmitate + Glycerophosphoglycerol  (cytosol)
   Genes: UEA90820.1

64. Lysophospholipase L1 (2-acylglycerophosphoethanolamine, n-C16:0) (periplasm), EC 3.1.1.5
   1-Acyl-sn-glycero-3-phosphoethanolamine hexadecanoyl + H2O <-> H+ + Palmitate + Glycerophosphoethanolamine  (cytosol)
   Genes: UEA90820.1

65. Lysophospholipase L2 (2-acylglycerophosphoethanolamine, n-C18:1), EC 3.1.1.5
   2-Acyl-sn-glycero-3-phosphoethanolamine octadec-11-enoyl + H2O <-> H+ + Glycerophosphoethanolamine + octadecenoate  (cytosol)
   Genes: UEA90820.1

66. Lysophospholipase L2 (2-acylglycerophosphoethanolamine, n-C18:0), EC 3.1.1.5
   2-Acyl-sn-glycero-3-phosphoethanolamine (n-C18:0) + H2O <-> H+ + Glycerophosphoethanolamine + ocdca  (cytosol)
   Genes: UEA90820.1

67. Lysophospholipase L1 (2-acylglycerophosphoethanolamine, n-C14:0) (periplasm), EC 3.1.1.5
   1-Acyl-sn-glycero-3-phosphoethanolamine tetradecanoyl + H2O <-> H+ + Glycerophosphoethanolamine + Myristic acid  (cytosol)
   Genes: UEA90820.1

68. Lysophospholipase L1 (2-acylglycerophosphoethanolamine, n-C12:0) (periplasm), EC 3.1.1.5
   1-Acyl-sn-glycero-3-phosphoethanolamine dodecanoyl + H2O <-> H+ + Glycerophosphoethanolamine + ddca  (cytosol)
   Genes: UEA90820.1

69. Lysophospholipase L1 (2-acylglycerophosphoethanolamine, n-C14:1) (periplasm), EC 3.1.1.5
   1-Acyl-sn-glycero-3-phosphoethanolamine tetradec-7-enoyl + H2O <-> H+ + Glycerophosphoethanolamine + tetradecenoate  (cytosol)
   Genes: UEA90820.1

70. Lysophospholipase L2 (2-acylglycerophosphoethanolamine, n-C16:1), EC 3.1.1.5
   2-Acyl-sn-glycero-3-phosphoethanolamine hexadec-9-enoyl + H2O <-> H+ + Glycerophosphoethanolamine + hexadecenoate  (cytosol)
   Genes: UEA90820.1

71. Lysophospholipase L1 (2-acylglycerophosphoglycerol, n-C16:1) (periplasm), EC 3.1.1.5
   1-Acyl-sn-glycero-3-phosphoglycerol hexadec-9-enoyl + H2O <-> H+ + Glycerophosphoglycerol + hexadecenoate  (cytosol)
   Genes: UEA90820.1

72. Glycerophosphodiester phosphodiesterase (Glycerophosphoglycerol), EC 3.1.4.46
   Glycerophosphoglycerol + H2O -> Glycerol + H+ + Glycerol-3-phosphate  (cytosol)
   Genes: UEA89950.1 or UEA89184.1 or UEA91327.1

73. Lysophospholipase L2 (2-acylglycerophosphoglycerol, n-C12:0), EC 3.1.1.5
   2-Acyl-sn-glycero-3-phosphoglycerol dodecanoyl + H2O <-> H+ + ddca + Glycerophosphoglycerol  (cytosol)
   Genes: UEA90820.1

74. Lysophospholipase L1 (2-acylglycerophosphoglycerol, n-C12:0) (periplasm), EC 3.1.1.5
   1-Acyl-sn-glycero-3-phosphoglycerol dodecanoyl + H2O <-> H+ + ddca + Glycerophosphoglycerol  (cytosol)
   Genes: UEA90820.1

75. Lysophospholipase L1 (2-acylglycerophosphoglycerol, n-C18:0) (periplasm), EC 3.1.1.5
   1-Acyl-sn-glycero-3-phosphoglycerol octadecanoyl + H2O <-> H+ + ocdca + Glycerophosphoglycerol  (cytosol)
   Genes: UEA90820.1

76. Phospholipase A1 (phosphatidate, n-C18:0) (periplasm), EC 3.1.1.32
   1,2-dioctadecanoyl-sn-glycerol 3-phosphate + H2O <-> H+ + ocdca + 2-octadecanoyl-sn-glycerol 3-phosphate  (cytosol)
   Genes: UEA89296.1

77. Lysophospholipase L2 (2-acylglycerophosphoglycerol, n-C18:0), EC 3.1.1.5
   2-Acyl-sn-glycero-3-phosphoglycerol octadecanoyl + H2O <-> H+ + ocdca + Glycerophosphoglycerol  (cytosol)
   Genes: UEA90820.1

78. Lysophospholipase L1 (2-acylglycerophosphoglycerol, n-C14:1) (periplasm), EC 3.1.1.5
   1-Acyl-sn-glycero-3-phosphoglycerol tetradec-7-enoyl + H2O <-> H+ + Glycerophosphoglycerol + tetradecenoate  (cytosol)
   Genes: UEA90820.1

79. Lysophospholipase L2 (2-acylglycerophosphoglycerol, n-C14:0), EC 3.1.1.5
   2-Acyl-sn-glycero-3-phosphoglycerol tetradecanoyl + H2O <-> H+ + Glycerophosphoglycerol + Myristic acid  (cytosol)
   Genes: UEA90820.1

80. Lysophospholipase L2 (2-acylglycerophosphoglycerol, n-C18:1), EC 3.1.1.5
   2-Acyl-sn-glycero-3-phosphoglycerol octadec-11-enoyl + H2O <-> H+ + Glycerophosphoglycerol + octadecenoate  (cytosol)
   Genes: UEA90820.1

81. Lysophospholipase L1 (2-acylglycerophosphoglycerol, n-C14:0) (periplasm), EC 3.1.1.5
   1-Acyl-sn-glycero-3-phosphoglycerol tetradecanoyl + H2O <-> H+ + Glycerophosphoglycerol + Myristic acid  (cytosol)
   Genes: UEA90820.1

82. Lysophospholipase L1 (2-acylglycerophosphoglycerol, n-C18:1) (periplasm), EC 3.1.1.5
   1-Acyl-sn-glycero-3-phosphoglycerol octadec-11-enoyl + H2O <-> H+ + Glycerophosphoglycerol + octadecenoate  (cytosol)
   Genes: UEA90820.1

83. Lysophospholipase L2 (2-acylglycerophosphoglycerol, n-C16:1), EC 3.1.1.5
   2-Acyl-sn-glycero-3-phosphoglycerol hexadec-9-enoyl + H2O <-> H+ + Glycerophosphoglycerol + hexadecenoate  (cytosol)
   Genes: UEA90820.1

84. fatty-acid--CoA ligase (hexadecenoate), peroxisomal
   ATP + CoA + hexadecenoate -> Hexadecenoyl-CoA + PPi + AMP  (cytosol)
   Genes: UEA91915.1 or UEA90354.1 or UEA90851.1 or UEA90386.1 or UEA92063.1

85. fatty-acid--CoA ligase (octadecenoate)
   ATP + CoA + octadecenoate -> Octadecenoyl-CoA + PPi + AMP  (cytosol)
   Genes: UEA91915.1 or UEA90354.1 or UEA90851.1 or UEA90386.1 or UEA92063.1

86. DNA replication
   -> DNA replication  (cytosol)
   Genes: UEA88918.1 or ((UEA90652.1 or UEA90666.1) and UEA90838.1 and UEA91204.1 and UEA90560.1 and UEA90625.1 and UEA91874.1 and UEA89441.1 and UEA92038.1 and UEA91996.1 and UEA92141.1 and UEA92250.1 and UEA91178.1)

87. isohexadecanoyl-Phosphatidylglycerophosphate phosphohydrolase, EC 3.1.3.27
   Diisohexadecanoylphosphatidylglycerophosphate + H2O -> Diisohexadecanoylphosphatidylglycerol + Phosphate + H+  (cytosol)
   Genes: UEA91475.1

88. aminopeptidase, EC 3.4.13.18
   gly-asp-L + H2O <-> L-Aspartate + Glycine  (cytosol)
   Genes: UEA92010.1 or UEA89624.1 or UEA89295.1

89. Gly-Phe aminopeptidase, EC 3.4.11.2
   Gly-Phe + H2O <-> L-Phenylalanine + Glycine  (cytosol)
   Genes: UEA92010.1 or UEA89624.1 or UEA89295.1

90. aminopeptidase, EC 3.4.13.18
   H2O + L-alanylglycine <-> L-Alanine + Glycine  (cytosol)
   Genes: UEA92010.1 or UEA89624.1 or UEA89295.1

91. Gly-Try aminopeptidase, EC 3.4.11.2
   Gly-Tyr + H2O <-> L-Tyrosine + Glycine  (cytosol)
   Genes: UEA92010.1 or UEA89624.1 or UEA89295.1

92. aminopeptidase, EC 3.4.13.18
   Gly-Gln + H2O <-> Glycine + L-Glutamine  (cytosol)
   Genes: UEA92010.1 or UEA89624.1 or UEA89295.1

93. Gly-Cys aminopeptidase, EC 3.4.11.2
   Gly-Cys + H2O <-> Glycine + L-Cysteine  (cytosol)
   Genes: UEA92010.1 or UEA89624.1 or UEA89295.1

94. methionyl aminopeptidase
   gly-glu-L + H2O <-> L-Glutamate + Glycine  (cytosol)
   Genes: UEA92010.1 or UEA89624.1 or UEA89295.1

95. 10-Formyltetrahydrofolate:L-glutamate ligase (ADP-forming), EC 6.3.2.12, 6.3.2.17
   10-Formyltetrahydrofolate + ATP + L-Glutamate -> 10-Formyl-THF-L-glutamate + ADP + Phosphate + H+  (cytosol)
   Genes: UEA92122.1 and UEA92122.1

96. methionyl aminopeptidase
   H2O + ala-L-glu-L <-> L-Glutamate + L-Alanine  (cytosol)
   Genes: UEA92010.1 or UEA89624.1 or UEA89295.1

97. methionyl aminopeptidase
   H2O + ala-L-Thr-L <-> L-Threonine + L-Alanine  (cytosol)
   Genes: UEA92010.1 or UEA89624.1 or UEA89295.1

98. aminopeptidase, EC 3.4.13.18
   Ala-Gln + H2O <-> L-Alanine + L-Glutamine  (cytosol)
   Genes: UEA92010.1 or UEA89624.1 or UEA89295.1

99. aminopeptidase, EC 3.4.13.18
   H2O + ala-L-asp-L <-> L-Alanine + L-Aspartate  (cytosol)
   Genes: UEA92010.1 or UEA89624.1 or UEA89295.1

100. aminopeptidase, EC 3.4.13.18
   Ala-His + H2O <-> L-Alanine + L-Histidine  (cytosol)
   Genes: UEA92010.1 or UEA89624.1 or UEA89295.1

101. methionyl aminopeptidase
   met-L-ala-L + H2O + H+ <-> L-Alanine + L-Methionine  (cytosol)
   Genes: UEA92010.1 or UEA89624.1 or UEA89295.1

102. UDP-N-acetylmuramate-alanine ligase
   ATP + L-Alanine + UDP-MurNAc -> H2O + ADP + Phosphate + UDP-N-acetylmuramoyl-L-alanine  (cytosol)

103. L-methionine:thioredoxin-disulfide S-oxidoreductase [L-methionine (R)-S-oxide-forming], EC 1.8.4.14
   H2O + L-Methionine + trdox <-> L-Methionine (R)-S-oxide + trdrd  (cytosol)
   Genes: UEA91687.1

104. O3-acetyl-L-serine:thiosulfate 2-amino-2-carboxyethyltransferase (reducing, L-cysteine-forming), EC 2.5.1.47, 2.5.1.49
   H2S2O3 + O-Acetyl-L-serine + trdrd -> Sulfite + Acetate + H+ + L-Cysteine + trdox  (cytosol)
   Genes: UEA91747.1

105. hydrogen peroxide reductase (thioredoxin), EC 1.11.1.-
   H2O2 + trdrd -> 2 H2O + trdox  (cytosol)
   Genes: UEA91396.1

106. aminopeptidase, EC 3.4.13.18
   H2O + Gly-Met <-> Glycine + L-Methionine  (cytosol)
   Genes: UEA92010.1 or UEA89624.1 or UEA89295.1

107. Gly-Leu aminopeptidase, EC 3.4.11.2
   Gly-Leu + H2O <-> Glycine + L-Leucine  (cytosol)
   Genes: UEA92010.1 or UEA89624.1 or UEA89295.1

108. methionyl aminopeptidase
   H2O + gly-asn-L <-> Glycine + L-Asparagine  (cytosol)
   Genes: UEA92010.1 or UEA89624.1 or UEA89295.1

109. Sulfate adenyltransferase
   GTP + Sulfate + H2O + ATP -> GDP + APS + Phosphate + PPi + H+  (cytosol)
   Genes: UEA91892.1 and UEA92462.1

110. O-Succinylbenzoyl-CoA 1,4-dihydroxy-2-naphthoate-lyase, EC 4.1.3.36
   Succinylbenzoyl-CoA -> CoA + 1-4-Dihydroxy-2-naphthoate  (cytosol)
   Genes: UEA91723.1

111. 1-tetradecanoyl-sn-glycerol 3-phosphate O-acyltransferase (n-C14:0), EC 2.3.1.51
   1-tetradecanoyl-sn-glycerol 3-phosphate + H+ + Myristoyl-ACP -> 1,2-ditetradecanoyl-sn-glycerol 3-phosphate + ACP  (cytosol)
   Genes: UEA90818.1

112. CDP-diacylglycerol synthetase (n-C14:0), EC 2.7.7.41
   CTP + 1,2-ditetradecanoyl-sn-glycerol 3-phosphate -> PPi + H+ + CDP-1,2-ditetradecanoylglycerol  (cytosol)
   Genes: UEA88925.1

113. Lactose galactohydrolase, EC 3.2.1.108, 3.2.1.23
   LACT + H2O <-> Galactose + D-Glucose  (cytosol)
   Genes: UEA89409.1 or UEA89078.1 or UEA91245.1 or UEA92484.1 or UEA89139.1 or UEA91576.1 or UEA92269.1 or UEA89258.1 or UEA92255.1 or UEA90146.1 or UEA90019.1 or UEA90604.1 or UEA90613.1 or UEA90043.1 or UEA92487.1 or UEA92350.1 or UEA90703.1 or UEA89138.1 or UEA91263.1 or UEA90071.1

114. Maltodextrin glucosidase (maltopentaose)
   Maltopentaose + H2O <-> Maltotetraose + D-Glucose  (cytosol)
   Genes: UEA90026.1 or UEA90790.1 or UEA91725.1

115. Maltodextrin glucosidase (maltohexaose)
   H2O + Maltohexaose <-> D-Glucose + Maltopentaose  (cytosol)
   Genes: UEA90026.1 or UEA90790.1 or UEA91725.1

116. D-glucose aldose-ketose-isomerase, EC 5.3.1.5
   D-Glucose <-> D-Fructose  (cytosol)
   Genes: UEA91455.1

117. ATP:D-fructose 6-phosphotransferase, EC 2.7.1.1, 2.7.1.4
   D-Fructose + ATP -> ADP + H+ + D-fructose-6-phosphate  (cytosol)
   Genes: UEA89906.1 or UEA90066.1 or UEA88936.1

118. D-mannose-6-phosphate aldose-ketose-isomerase, EC 5.3.1.8
   D-mannose-6-phosphate <-> D-fructose-6-phosphate  (cytosol)
   Genes: UEA92442.1

119. D-glucose-6-phosphate aldose-ketose-isomerase, EC 5.3.1.9
   D-glucose-6-phosphate <-> D-fructose-6-phosphate  (cytosol)
   Genes: UEA88894.1

120. Amylomaltase (maltohexaose), EC 2.4.1.25
   Maltose + Maltohexaose <-> Maltoheptaose + D-Glucose  (cytosol)
   Genes: UEA90840.1

121. Maltodextrin phosphorylase (maltopentaose)
   Phosphate + Maltopentaose <-> Glucose-1-phosphate + Maltotetraose  (cytosol)
   Genes: UEA91186.1

122. 1,4-alpha-glucan-branching enzyme
   Glycogen + Phosphate <-> glycogen(n-1) + Glucose-1-phosphate  (cytosol)
   Genes: UEA91186.1

123. Maltodextrin phosphorylase (maltohexaose)
   Phosphate + Maltohexaose <-> Glucose-1-phosphate + Maltopentaose  (cytosol)
   Genes: UEA91186.1

124. diacylglycerol kinase (n-C14:1), EC 2.7.1.107
   1,2-Diacyl-sn-glycerol ditetradec-7-enoyl + ATP -> 1,2-ditetradec-7-enoyl-sn-glycerol 3-phosphate + ADP  (cytosol)
   Genes: UEA91255.1

125. CDP-diacylglycerol synthetase (n-C14:1), EC 2.7.7.41
   CTP + 1,2-ditetradec-7-enoyl-sn-glycerol 3-phosphate -> CDP-1,2-ditetradec-7-enoylglycerol + PPi + H+  (cytosol)
   Genes: UEA88925.1

126. anteisoheptadecanoyl-Diacylglycerol kinase, EC 2.7.1.107
   1,2-Dianteisoheptadecanoyl-sn-glycerol + ATP <-> 1,2-dianteisoheptadecanoyl-sn-glycerol 3-phosphate + ADP  (cytosol)
   Genes: UEA91255.1

127. anteisoheptadecanoyl-phosphatidate cytidylyltransferase, EC 2.7.7.41
   CTP + 1,2-dianteisoheptadecanoyl-sn-glycerol 3-phosphate -> PPi + H+ + CDP-1,2-dianteisoheptadecanoylglycerol  (cytosol)
   Genes: UEA88925.1

128. 6-methyl-trans-oct-2-enoyl-ACP:NAD+ oxidoreductase (A-specific), EC 1.3.1.0
   6-methyl-trans-oct-2-enoyl-ACP + NADH + H+ -> 6-methyl-octanoyl-ACP + NAD  (cytosol)
   Genes: UEA89900.1

129. 5-methyl-3-hydroxy-hexanoyl-ACP hydro-lyase, EC 4.2.1.0
   5-methyl-3-hydroxy-hexanoyl-ACP <-> 5-methyl-trans-hex-2-enoyl-ACP + H2O  (cytosol)
   Genes: UEA91158.1

130. 5-methyl-trans-hex-2-enoyl-ACP:NAD+ oxidoreductase (A-specific), EC 1.3.1.0
   NADH + H+ + 5-methyl-trans-hex-2-enoyl-ACP -> 5-methyl-hexanoyl-ACP + NAD  (cytosol)
   Genes: UEA89900.1

131. NADH dehydrogenase (menaquinone-8 & 0 protons), EC 1.6.5.3
   Menaquinone 8 + NADH + H+ -> Menaquinol 8 + NAD  (cytosol)
   Genes: UEA90854.1

132. 7-methyl-3-hydroxy-octanoyl-ACP hydro-lyase, EC 4.2.1.0
   7-methyl-3-hydroxy-octanoyl-ACP <-> H2O + 7-methyl-trans-oct-2-enoyl-ACP  (cytosol)
   Genes: UEA91158.1

133. 7-methyl-trans-oct-2-enoyl-ACP:NAD+ oxidoreductase (A-specific), EC 1.3.1.0
   NADH + 7-methyl-trans-oct-2-enoyl-ACP + H+ -> NAD + 7-methyl-octanoyl-ACP  (cytosol)
   Genes: UEA89900.1

134. 12-methyl-trans-tetra-dec-2-enoyl-ACP:NAD+ oxidoreductase (A-specific), EC 1.3.1.0
   12-methyl-trans-tetra-dec-2-enoyl-ACP + NADH + H+ -> 12-methyl-tetra-decanoyl-ACP + NAD  (cytosol)
   Genes: UEA89900.1

135. Spermidine acetyltransferase (N8), EC 2.3.1.57
   Acetyl-CoA + Spermidine -> N8-Acetylspermidine + CoA + H+  (cytosol)
   Genes: UEA92194.1

136. arsenate reductase
   Arsenate + 2 GSH + H+ <-> Oxidized glutathione + Arsenite + H2O  (cytosol)
   Genes: UEA90841.1 or UEA90227.1

137. ATP:L-selenomethione S-adenosyltransferase, EC 2.5.1.6
   Selenomethionine + H2O + ATP -> Se-Adenosylselenomethionine + Phosphate + PPi + H+  (cytosol)
   Genes: UEA89673.1

138. NAD kinase (dTTP), EC 2.7.1.23
   TTP + NAD -> dTDP + NADP + H+  (cytosol)
   Genes: UEA91350.1

139. methionyl aminopeptidase
   gly-pro-L + H2O -> Glycine + L-Proline  (cytosol)
   Genes: UEA92010.1 or UEA89624.1 or UEA89295.1

140. phosphatidylglycerol phosphate phosphatase (n-C16:1), EC 3.1.3.27
   Phosphatidylglycerophosphate dihexadec-9-enoyl + H2O -> Phosphatidylglycerol dihexadec-9-enoyl + Phosphate + H+  (cytosol)
   Genes: UEA91475.1

141. FACOAL150(anteiso), EC 6.2.1.3
   fa4 + ATP + CoA -> fa4coa + PPi + AMP  (cytosol)
   Genes: UEA91915.1 or UEA90354.1 or UEA90851.1 or UEA90386.1 or UEA92063.1

142. N-Acetyl-D-glucosamine(anhydrous)N-Acetylmuramyl-tetrapeptide beta -1,4-N-acetylglucosaminidase
   N-Acetyl-D-glucosamine(anhydrous)N-Acetylmuramyl-tetrapeptide + H2O <-> N-Acetyl-D-glucosamine + 1,6-anhydrous-N-Acetylmuramyl-tetrapeptide  (cytosol)
   Genes: UEA91627.1

143. anhydrous-N-Acetylmuramyl-tetrapeptide amidase
   H2O + 1,6-anhydrous-N-Acetylmuramyl-tetrapeptide <-> L-alanine-D-glutamate-meso-2,6-diaminoheptanedioate-D-alanine + 1,6-anhydrous-N-Acetylmuramate  (cytosol)
   Genes: UEA92172.1 or UEA90836.1

144. N-Acetyl-D-glucosamine(anhydrous)N-Acetylmuramyl-tetrapeptide amidase
   H2O + N-Acetyl-D-glucosamine(anhydrous)N-Acetylmuramyl-tetrapeptide <-> L-alanine-D-glutamate-meso-2,6-diaminoheptanedioate-D-alanine + N-Acetyl-D-glucosamine(anhydrous)N-Acetylmuramic acid  (cytosol)
   Genes: UEA92172.1 or UEA90836.1

145. N-Acetyl-D-glucosamine(anhydrous)N-Acetylmuramyl-tripeptide amidase
   N-Acetyl-D-glucosamine(anhydrous)N-Acetylmuramyl-tripeptide + H2O <-> L-alanine-D-glutamate-meso-2,6-diaminoheptanedioate + N-Acetyl-D-glucosamine(anhydrous)N-Acetylmuramic acid  (cytosol)
   Genes: UEA92172.1 or UEA90836.1

146. anhydrous-N-Acetylmuramyl-tripeptide amidase
   1,6-anhydrous-N-Acetylmuramyl-tripeptide + H2O <-> 1,6-anhydrous-N-Acetylmuramate + L-alanine-D-glutamate-meso-2,6-diaminoheptanedioate  (cytosol)
   Genes: UEA92172.1 or UEA90836.1